ATP-driven transport in an organism or community that the file does not name
Subsystem of SRR9275516.asm1 (Gibbons-Lab/2021_microbiome_course_data), a genome-scale metabolic model of an organism or community that the file does not name. It holds 12 reactions and 17 genes.
The model file names no subsystems; reactions are grouped by the subsystem or pathway that their identifiers have in BiGG, VMH, KEGG or MetaCyc, so a group may be only a fragment of its pathway.

- L-Arginine [extracellular space] + ATP [cytosol] + H2O [cytosol] -> ADP [cytosol] + L-Arginine [cytosol] + H+ [cytosol] + Phosphate [cytosol]. L-arginine transport via ABC system (EC 3.6.3.21), encoded by k141_22_479 or k141_22_582 or k141_22_583 or k141_22_794 or (k141_22_582 and k141_22_583) or (k141_22_582 and k141_22_583 and k141_22_585).
- L-Asparagine [extracellular space] + ATP [cytosol] + H2O [cytosol] -> ADP [cytosol] + L-Asparagine [cytosol] + H+ [cytosol] + Phosphate [cytosol]. L-asparagine transport via ABC system, encoded by k141_22_479 or k141_22_582 or k141_22_583 or k141_22_794.
- ATP [cytosol] + Glycine [extracellular space] + H2O [cytosol] -> ADP [cytosol] + Glycine [cytosol] + H+ [cytosol] + Phosphate [cytosol]. Glycine transport via ABC system, encoded by k141_22_479 or k141_22_582 or k141_22_583 or k141_22_794.
- ATP [cytosol] + H2O [cytosol] + L-Lysine [extracellular space] -> ADP [cytosol] + H+ [cytosol] + L-Lysine [cytosol] + Phosphate [cytosol]. L-lysine transport via ABC system (EC 3.6.3.21), encoded by k141_22_479 or k141_22_509 or k141_22_582 or k141_22_583 or k141_22_794.
- ATP [cytosol] + H2O [cytosol] + Sodium [extracellular space] -> ADP [cytosol] + H+ [cytosol] + Sodium [cytosol] + Phosphate [cytosol]. NAabc, encoded by k141_17_111 or k141_17_122 or k141_22_63.
- ATP [cytosol] + H2O [cytosol] + Nitrate [extracellular space] -> ADP [cytosol] + H+ [cytosol] + Nitrate [cytosol] + Phosphate [cytosol]. NO3abc, encoded by k141_17_257.
- ATP [cytosol] + H2O [cytosol] + L-Phenylalanine [extracellular space] -> ADP [cytosol] + H+ [cytosol] + L-Phenylalanine [cytosol] + Phosphate [cytosol]. PHEabc, encoded by k141_22_479 or k141_22_582 or k141_22_583 or k141_22_794.
- ATP [cytosol] + H2O [cytosol] + Raffinose [extracellular space] -> ADP [cytosol] + H+ [cytosol] + Phosphate [cytosol] + Raffinose [cytosol]. Raffinose transport via ABC system (import), encoded by k141_6_40 and k141_6_41.
- ATP [cytosol] + H2O [cytosol] + L-Serine [extracellular space] -> ADP [cytosol] + H+ [cytosol] + Phosphate [cytosol] + L-Serine [cytosol]. L-serine transport via ABC system, encoded by k141_22_479 or k141_22_582 or k141_22_583 or k141_22_794.
- ATP [cytosol] + H2O [cytosol] + L-Threonine [extracellular space] -> ADP [cytosol] + H+ [cytosol] + Phosphate [cytosol] + L-Threonine [cytosol]. L-threonine transport via ABC system, encoded by k141_22_479 or k141_22_582 or k141_22_583 or k141_22_794 or (k141_22_447 and k141_22_448 and k141_22_449 and k141_22_450 and k141_22_451).
- ATP [cytosol] + H2O [cytosol] + L-Tryptophan [extracellular space] -> ADP [cytosol] + H+ [cytosol] + Phosphate [cytosol] + L-Tryptophan [cytosol]. TRPabc, encoded by k141_22_479 or k141_22_582 or k141_22_583 or k141_22_794.
- ATP [cytosol] + H2O [cytosol] + L-Tyrosine [extracellular space] -> ADP [cytosol] + H+ [cytosol] + Phosphate [cytosol] + L-Tyrosine [cytosol]. TYRabc, encoded by k141_22_479 or k141_22_582 or k141_22_583 or k141_22_794.